SRR9219842.asm1 (Gibbons-Lab/2021_microbiome_course_data): Methionine Metabolism
Organism: an organism or community that the file does not name
31 reactions and 36 genes.
The model file names no subsystems; reactions are grouped by the subsystem or pathway that their identifiers have in BiGG, VMH, KEGG or MetaCyc, so a group may be only a fragment of its pathway.

1. Acireductone dioxygenase (ARD_1), EC 1.13.11.54
   1,2-Dihydroxy-5-(methylthio)pent-1-en-3-one + O2 => 4-Methylthio-2-oxobutanoate + Formate + H+  (cytosol)
   Rhea 24504, 24505; KEGG R07364; MetaNetX MNXR95227

2. Methionine transaminase (ARAT), EC 2.6.1.5, 2.6.1.57
   4-Methylthio-2-oxobutanoate + L-Glutamate <=> 2-Oxoglutarate + H+ + L-Methionine  (cytosol)
   Genes: k141_1085_45 or k141_819_85
   Rhea 25796, 25797; KEGG R07396; MetaNetX MNXR95923

3. Methionine adenosyltransferase (METAT), EC 2.5.1.6
   ATP + H2O + L-Methionine => S-Adenosyl-L-methionine + Phosphate + Diphosphate  (cytosol)
   Genes: k141_1113_6 or k141_1132_29
   Rhea 21080, 21081; KEGG R00177; MetaNetX MNXR101407

4. Cytosine 5 methyltransferase (CYTOM), EC 2.1.1.37
   S-Adenosyl-L-methionine + Cytosine <=> 5-Methylcytosine + S-Adenosyl-L-homocysteine + H+  (cytosol)
   Genes: k141_206_53 or k141_951_12
   MetaNetX MNXR97062

5. S-adenosylhomocysteine nucleosidase (AHCYSNS), EC 3.2.2.9
   S-Adenosyl-L-homocysteine + H2O => Adenine + S-Ribosyl-L-homocysteine  (cytosol)
   Genes: k141_1342_2 or k141_782_20 or k141_782_21
   Rhea 17805, 17806; KEGG R00194; MetaNetX MNXR95625

6. S-ribosylhomocysteine cleavage enzyme (RHCCE), EC 4.4.1.21
   S-Ribosyl-L-homocysteine => 4,5-dihydroxy-2,3-pentanedione + L-Homocysteine  (cytosol)
   Genes: k141_1201_33 or k141_1342_3
   Rhea 17753, 17754; KEGG R01291; MetaNetX MNXR104026

7. Autoinducer-2 kinase (AI2K)
   ATP + 4,5-dihydroxy-2,3-pentanedione => ADP + (4S)-4-hydroxy-5-phosphonooxypentane-2,3-dione + H+  (cytosol)
   Genes: k141_436_175

8. Phospho-AI-2 isomerase (PAI2I)
   (4S)-4-hydroxy-5-phosphonooxypentane-2,3-dione => 3-hydroxy-5-phosphonooxypentane-2,4-dione  (cytosol)
   Genes: k141_436_168

9. 3-hydroxy-2,4-pentadione 5-phosphate thiolase (PAI2T)
   CoA + 3-hydroxy-5-phosphonooxypentane-2,4-dione => Acetyl-CoA + Dihydroxyacetone phosphate  (cytosol)
   Genes: k141_436_169

10. Homoserine O trans acetylase (HSERTA), EC 2.3.1.31
   Acetyl-CoA + L-Homoserine => O Acetyl L homoserine + CoA  (cytosol)
   Genes: k141_446_8 or k141_613_1
   Rhea 13701, 13702; KEGG R01776; MetaNetX MNXR100736

11. O acetylhomoserine  thiol  lyase (AHSERL), EC 2.5.1.49
   O Acetyl L homoserine + Methanethiol => Acetate + H+ + L-Methionine  (cytosol)
   Genes: k141_613_1 or (k141_613_1 and k141_967_5)
   Rhea 10048, 10049; KEGG R00651; MetaNetX MNXR95634

12. HCYSS2
   Acetate + H+ + L-Homocysteine + Sulfite + Oxidized thioredoxin => O Acetyl L homoserine + Reduced thioredoxin + Thiosulfate  (cytosol)
   Genes: k141_613_1

13. O acetylhomoserine  thiol  lyase (AHSERL2), EC 2.5.1.49
   O Acetyl L homoserine + Hydrogen sulfide => Acetate + H+ + L-Homocysteine  (cytosol)
   Genes: k141_613_1 or k141_69_7
   Rhea 27822, 27823; KEGG R01287; MetaNetX MNXR95631

14. Metb1 (rev) (METB1), EC 2.5.1.48
   O Acetyl L homoserine + L-Cysteine <=> Acetate + L-Cystathionine + H+  (cytosol)
   Genes: k141_69_7
   Rhea 30931, 30932; KEGG R03217; MetaNetX MNXR95637

15. Cystathionine g lyase (CYSTGL), EC 4.4.1.1
   L-Cystathionine + H2O => 2-Oxobutanoate + L-Cysteine + Ammonium  (cytosol)
   Genes: k141_402_40 or k141_69_7
   Rhea 14005, 14006; KEGG R01001; MetaNetX MNXR97012

16. O-succinylhomoserine lyase (L-cysteine) (SHSL1), EC 2.5.1.48
   L-Cysteine + O-Succinyl-L-homoserine => L-Cystathionine + H+ + Succinate  (cytosol)
   Genes: k141_613_1 or k141_69_7
   Rhea 20397, 20398; KEGG R03260; MetaNetX MNXR104380

17. Cystathionine b-lyase (CYSTL), EC 4.4.1.8
   L-Cystathionine + H2O => L-Homocysteine + Ammonium + Pyruvate  (cytosol)
   Genes: k141_1362_4 or k141_1368_14 or k141_402_40 or k141_407_11 or k141_436_93 or k141_69_7
   Rhea 13965, 13966; KEGG R01286; MetaNetX MNXR96469

18. Adenosylhomocysteinase (AHCi), EC 3.3.1.1
   S-Adenosyl-L-homocysteine + H2O <=> Adenosine + L-Homocysteine  (cytosol)
   Genes: k141_782_20
   Rhea 21708, 21709; KEGG R00192; MetaNetX MNXR95492

19. Cystathionine beta synthase (CYSTS), EC 4.2.1.22
   L-Homocysteine + L-Serine => L-Cystathionine + H2O  (cytosol)
   Genes: k141_967_5
   Rhea 10112, 10113; KEGG R01290; MetaNetX MNXR97019

20. Homocysteine S-methyltransferase (HCYSMT), EC 2.1.1.10
   S-Adenosyl-L-methionine + L-Homocysteine => S-Adenosyl-L-homocysteine + H+ + L-Methionine  (cytosol)
   Genes: k141_67_22 or k141_819_126
   Rhea 21820, 21821; KEGG R00650; MetaNetX MNXR100577

21. Methionine g lyase (METGL), EC 4.4.1.11
   H2O + L-Methionine => 2-Oxobutanoate + Methanethiol + Ammonium  (cytosol)
   Genes: k141_613_1 or k141_69_7
   Rhea 23800, 23801; KEGG R00654; MetaNetX MNXR101474

22. MS_1
   L-Homocysteine + 5 Methyltetrahydropteroyltri L glutamate C25H36N8O12 <=> Tetrahydropteroyltri L glutamate C24H34N8O12 + L-Methionine  (cytosol)
   Genes: k141_843_10

23. Homocysteine Methyltransferase (HCYSMT2), EC 2.1.1.10
   L-Homocysteine + S-Methyl-L-methionine => H+ + 2 L-Methionine  (cytosol)
   Rhea 26337, 26338; KEGG R11063; MetaNetX MNXR100578

24. Methionine synthase (METS), EC 2.1.1.13
   5-Methyltetrahydrofolate + L-Homocysteine => H+ + L-Methionine + 5,6,7,8-Tetrahydrofolate  (cytosol)
   Genes: k141_652_64 or k141_819_126 or (k141_652_64 and k141_819_126) or (k141_652_64 and k141_871_8)
   Rhea 11172, 11173; KEGG R00946; MetaNetX MNXR101481

25. 5 methyltetrahydropteroyltriglutamate homocysteine S methyltransferase (MHPGLUT), EC 2.1.1.14
   L-Homocysteine + 5 Methyltetrahydropteroyltri L glutamate C25H36N8O12 => Tetrahydropteroyltri L glutamate C24H34N8O12 + L-Methionine  (cytosol)
   Genes: k141_652_64
   Rhea 21196, 21197; KEGG R04405; MetaNetX MNXR101555

26. O succinylhomoserine lyase  H2S (SHSL2), EC 2.5.1.-, 2.5.1.48
   Hydrogen sulfide + O-Succinyl-L-homoserine <=> L-Homocysteine + Succinate + H+  (cytosol)
   Genes: k141_613_1 or k141_69_7
   Rhea 27826, 27827; KEGG R01288; MetaNetX MNXR104382

27. O-succinylhomoserine lyase (H2S) (SHSL2r), EC 2.5.1.-, 2.5.1.48
   Hydrogen sulfide + O-Succinyl-L-homoserine <=> H+ + L-Homocysteine + Succinate  (cytosol)
   Genes: k141_407_11 or k141_613_1 or k141_69_7
   Rhea 27826, 27827; KEGG R01288; MetaNetX MNXR104382

28. L-methionine-S-oxide reductase (METSOXR1), EC 1.8.4.13, 1.8.4.14
   L-Methionine Sulfoxide + Reduced thioredoxin => H2O + L-Methionine + Oxidized thioredoxin  (cytosol)
   Genes: k141_1074_166 or (k141_1074_166 and k141_652_17) or (k141_1074_166 and k141_843_41) or (k141_1074_166 and k141_955_2) or (k141_1136_69 and k141_652_17) or (k141_1136_69 and k141_843_41) or (k141_1136_69 and k141_955_2) or (k141_435_14 and k141_652_17) or (k141_435_14 and k141_843_41)
   KEGG R02025; MetaNetX MNXR101484

29. L-methionine-R-sulfoxide reductase (METSOXR2), EC 1.8.4.14
   L-methionine-R-sulfoxide + Reduced thioredoxin => H2O + L-Methionine + Oxidized thioredoxin  (cytosol)
   Genes: k141_1074_166 or k141_1136_121 or k141_652_17 or k141_843_41 or (k141_1074_166 and k141_652_17) or (k141_1074_166 and k141_843_41) or (k141_1074_166 and k141_955_2) or (k141_1136_121 and k141_652_17) or (k141_1136_121 and k141_843_41) or (k141_1136_69 and k141_652_17) or (k141_1136_69 and k141_843_41) or (k141_1136_69 and k141_955_2)
   KEGG R07608; MetaNetX MNXR138594

30. Homoserine O-succinyltransferase (HSST), EC 2.3.1.46
   L-Homoserine + Succinyl-CoA => CoA + O-Succinyl-L-homoserine  (cytosol)
   Genes: k141_446_8 or k141_819_132
   Rhea 22008, 22009; KEGG R01777; MetaNetX MNXR100741

31. O succinylhomoserine lyase  elimination   reversible (SHSL4r), EC 2.5.1.48, 4.2.99.9
   H2O + O-Succinyl-L-homoserine => 2-Oxobutanoate + H+ + Ammonium + Succinate  (cytosol)
   Genes: k141_69_7
   KEGG R00999; MetaNetX MNXR104384